Bifidobacterium longum infantis ATCC 15697 (SysBioengLab/iLR578): Bile acid metabolism
Organism: Bifidobacterium longum subsp. infantis
4 reactions and 1 gene.

reaction | equation | compartment | EC | gene rule | PMID
GCDCHOLBHSe: Glycochenodeoxycholate hydrolysis by bile salt hydrolase (EC 3.5.1.24) | glycochenodeoxycholate + H2O → chenodeoxycholate + Glycine + H+ | extracellular space | - | Blon_1453 | -
GCHOLBHSe: Glycocholate hydrolysis by bile salt hydrolase (EC 3.5.1.24) | glycocholate + H2O → Cholate + Glycine + H+ | extracellular space | - | Blon_1453 | -
TCDCHOLBHSe: Taurochenodeoxycholate hydrolysis by bile salt hydrolase (EC 3.5.1.24, EC 3.5.1.74) | H2O + taurochenodeoxycholate → chenodeoxycholate + H+ + Taurine | extracellular space | - | Blon_1453 | -
TCHOLBHSe: Taurocholate hydrolysis by bile salt hydrolase (EC 3.5.1.24) | H2O + taurocholate → Cholate + H+ + Taurine | extracellular space | - | Blon_1453 | -